One subsystem of Escherichia coli str. K-12 substr. MG1655 (brsynth/rpExtractSink), a genome-scale metabolic model of Escherichia coli K-12: 3 reactions and 3 genes.
The model file names no subsystems; reactions are grouped by the subsystem or pathway that their identifiers have in BiGG, VMH, KEGG or MetaCyc, so a group may be only a fragment of its pathway.

reaction | equation | compartment | EC | gene rule | PMID
R18C19F4 | 7,8-diaminononanoate + S-adenosyl-4-methylthio-2-oxobutanoate ⇌ 8-amino-7-oxononanoate + S-adenosyl-L-methionine | cytoplasm | 2.6.1.62 | BIOA_ECOLI | -
R736E5B86 | 8-amino-7-oxononanoate + CoA + CO2 ⇌ H(+) + L-alanine + pimeloyl-CoA | cytoplasm | 2.3.1.47 | BIOF_ECOLI | -
REE0758A9 | 7,8-diaminononanoate + CO2 + ATP → 3 H(+) + dethiobiotin + ADP + phosphate | cytoplasm | 6.3.3.3 | BIOD1_ECOLI | -

Subsystem: seed:Biotin biosynthesis/Pimelate to PimeloylCoA